Metabolic pathways - Kutzneria sp. CA-103260 (part 10 of 12)
KEGG pathway kut01100
Organism: Kutzneria sp. CA-103260 (Prokaryotes > Bacteria > Actinomycetota > Kutzneria)
Projected from a reference pathway through KEGG orthologs, so not all of it need apply to this organism.

Further reactions:
O-Phospho-L-serine <=> S-Sulfo-L-cysteine. O-Phospho-L-serine + Thiosulfate <=> S-Sulfo-L-cysteine + Orthophosphate (R12092, EC 2.8.5.1). Catalysed by S-sulfo-L-cysteine synthase (3-phospho-L-serine-dependent): JJ691_65140.
Tryptamine <=> Indole-3-acetaldehyde. Tryptamine + H2O + Oxygen <=> Indole-3-acetaldehyde + Ammonia + Hydrogen peroxide (R02173, EC 1.4.3.4). Catalysed by monoamine oxidase: JJ691_64960.
Androstenedione <=> Androsta-1,4-diene-3,17-dione. Androstenedione + Acceptor <=> Androsta-1,4-diene-3,17-dione + Reduced acceptor (R09884, EC 1.3.99.4). Catalysed by 3-oxosteroid 1-dehydrogenase: JJ691_07850, JJ691_50220.
Androsta-1,4-diene-3,17-dione <=> 9alpha-Hydroxyandrosta-1,4-diene-3,17-dione. Androsta-1,4-diene-3,17-dione + 2 Reduced ferredoxin + 2 H+ + Oxygen <=> 9alpha-Hydroxyandrosta-1,4-diene-3,17-dione + 2 Oxidized ferredoxin + H2O (R09860, EC 1.14.15.30). Catalysed by 3-ketosteroid 9alpha-monooxygenase subunit A: JJ691_08320; 3-ketosteroid 9alpha-monooxygenase subunit B: JJ691_08300.
3-Hydroxy-9,10-secoandrosta-1,3,5(10)-triene-9,17-dione <=> 3,4-Dihydroxy-9,10-secoandrosta-1,3,5(10)-triene-9,17-dione. 3-Hydroxy-9,10-secoandrosta-1,3,5(10)-triene-9,17-dione + Reduced FMN + Oxygen <=> 3,4-Dihydroxy-9,10-secoandrosta-1,3,5(10)-triene-9,17-dione + FMN + H2O (R09819, EC 1.14.14.12). Catalysed by 3-hydroxy-9,10-secoandrosta-1,3,5(10)-triene-9,17-dione monooxygenase: JJ691_08330; 3-hydroxy-9,10-secoandrosta-1,3,5(10)-triene-9,17-dione monooxygenase reductase component: JJ691_08360.
3,4-Dihydroxy-9,10-secoandrosta-1,3,5(10)-triene-9,17-dione <=> 3-Hydroxy-5,9,17-trioxo-4,5:9,10-disecoandrosta-1(10),2-dien-4-oate. 3,4-Dihydroxy-9,10-secoandrosta-1,3,5(10)-triene-9,17-dione + Oxygen <=> 3-Hydroxy-5,9,17-trioxo-4,5:9,10-disecoandrosta-1(10),2-dien-4-oate (R04597, EC 1.13.11.25). Catalysed by 3,4-dihydroxy-9,10-secoandrosta-1,3,5(10)-triene-9,17-dione 4,5-dioxygenase: JJ691_08350.
3-Hydroxy-5,9,17-trioxo-4,5:9,10-disecoandrosta-1(10),2-dien-4-oate <=> 3-[(3aS,4S,7aS)-7a-Methyl-1,5-dioxo-octahydro-1H-inden-4-yl]propanoate. 3-Hydroxy-5,9,17-trioxo-4,5:9,10-disecoandrosta-1(10),2-dien-4-oate + H2O <=> 3-[(3aS,4S,7aS)-7a-Methyl-1,5-dioxo-octahydro-1H-inden-4-yl]propanoate + (2Z,4Z)-2-Hydroxyhexa-2,4-dienoate (R09883, EC 3.7.1.17). Catalysed by 4,5:9,10-diseco-3-hydroxy-5,9,17-trioxoandrosta-1(10),2-diene-4-oate hydrolase: mhpC_1 (JJ691_08340), mhpC_2 (JJ691_37190).
3-[(3aS,4S,7aS)-7a-Methyl-1,5-dioxo-octahydro-1H-inden-4-yl]propanoate <=> 3-[(3aS,4S,7aS)-7a-Methyl-1,5-dioxo-octahydro-1H-inden-4-yl]propanoyl-CoA. ATP + 3-[(3aS,4S,7aS)-7a-Methyl-1,5-dioxo-octahydro-1H-inden-4-yl]propanoate + CoA <=> AMP + Diphosphate + 3-[(3aS,4S,7aS)-7a-Methyl-1,5-dioxo-octahydro-1H-inden-4-yl]propanoyl-CoA (R10769, EC 6.2.1.41). Catalysed by HIP---CoA ligase: JJ691_29480.
Thymine <=> Thymidine. Thymidine + Orthophosphate <=> Thymine + 2-Deoxy-D-ribose 1-phosphate (R01570, EC 2.4.2.4). Catalysed by thymidine phosphorylase: deoA (JJ691_86090).
Thymidine <=> dTMP. ATP + Thymidine <=> ADP + dTMP (R01567, EC 2.7.1.21). Catalysed by thymidine kinase: tdk (JJ691_26770).
dTTP <=> dTMP. dTTP + H2O <=> dTMP + Diphosphate (R11323, EC 3.6.1.-). Catalysed by nucleoside triphosphate pyrophosphatase: maf.
Thymidine <=> dTMP. dTMP + H2O <=> Thymidine + Orthophosphate (R01569, EC 3.1.3.5). Catalysed by 5'-nucleotidase: JJ691_27540, JJ691_75910; 5'-nucleotidase: nagD; 5'/3'-nucleotidase: surE.
7,8-Diaminononanoate <=> 8-Amino-7-(carboxyamino)nonanoate. 7,8-Diaminononanoate + CO2 <=> 8-Amino-7-(carboxyamino)nonanoate (R12933, EC 6.3.3.3). Catalysed by dethiobiotin synthetase: bioD_2.
3-Hydroxypimeloyl-CoA <=> 3-Oxopimeloyl-CoA. 3-Hydroxypimeloyl-CoA + NAD+ <=> 3-Oxopimeloyl-CoA + NADH + H+ (R05305, EC 1.1.1.35). Catalysed by 3-hydroxyacyl-CoA dehydrogenase / enoyl-CoA hydratase / 3-hydroxybutyryl-CoA epimerase: JJ691_88820.
3-Oxopimeloyl-CoA <=> Glutaryl-CoA. 3-Oxopimeloyl-CoA + CoA <=> Glutaryl-CoA + Acetyl-CoA (R05586, EC 2.3.1.16). Catalysed by acetyl-CoA acyltransferase: atoB_1, JJ691_41240, fadA_3, fadA_5.
Biotin <=> Biotinyl-5'-AMP. ATP + Biotin <=> Diphosphate + Biotinyl-5'-AMP (R01074, EC 6.3.4.15). Catalysed by BirA family transcriptional regulator, biotin operon repressor / biotin---[acetyl-CoA-carboxylase] ligase: birA (JJ691_86730).
Biotinyl-5'-AMP <=> Holo-[carboxylase]. Biotinyl-5'-AMP + Apo-[carboxylase] <=> AMP + Holo-[carboxylase] (R05145, EC 6.3.4.15). Catalysed by BirA family transcriptional regulator, biotin operon repressor / biotin---[acetyl-CoA-carboxylase] ligase: birA.
(S)-Allantoin <=> (R)(-)-Allantoin (R03925, EC 5.1.99.3). Catalysed by allantoin racemase: JJ691_05870.
Urea <=> Urea-1-carboxylate. ATP + Urea + HCO3- <=> ADP + Orthophosphate + Urea-1-carboxylate (R00774, EC 6.3.4.6). Catalysed by urea/guanidine carboxylase: JJ691_16120.
Urea-1-carboxylate <=> CO2. Urea-1-carboxylate + H2O <=> 2 CO2 + 2 Ammonia (R00005, EC 3.5.1.54). Catalysed by allophanate hydrolase: atzF (JJ691_16110).
Urea <=> HCO3-. Urea + 2 H2O <=> HCO3- + 2 Ammonia (R13420, EC 3.5.1.5). Catalysed by urease subunit alpha: ureC (JJ691_71960); urease subunit beta: ureB (JJ691_71970); urease subunit gamma: ureA (JJ691_71980).
HCO3- <=> CO2. HCO3- + H+ <=> CO2 + H2O (R10092, EC 4.2.1.1). Catalysed by carbonic anhydrase: cynT_1 (JJ691_34510), cynT_2 (JJ691_74040), JJ691_93170, JJ691_95970.
ADP-glucose <=> alpha-Maltose 1-phosphate. ADP-glucose + D-Glucose 1-phosphate <=> ADP + alpha-Maltose 1-phosphate (R11530, EC 2.4.1.342). Catalysed by alpha-maltose-1-phosphate synthase: JJ691_68250.
alpha-Maltose 1-phosphate <=> Amylose. alpha-Maltose 1-phosphate + Amylose(n) <=> Orthophosphate + Amylose(n+2) (R09994, EC 2.4.99.16). Catalysed by starch synthase (maltosyl-transferring): JJ691_90900.
Starch <=> Dextrin. Starch <=> Dextrin + Maltose (R02112, EC 3.2.1.1). Catalysed by maltose alpha-D-glucosyltransferase / alpha-amylase: JJ691_90890.
Maltodextrin <=> Maltose. Maltodextrin + H2O <=> Maltose (R11262, EC 3.2.1.1). Catalysed by maltose alpha-D-glucosyltransferase / alpha-amylase: JJ691_90890.
Maltose <=> D-Glucose. Maltose + H2O <=> 2 D-Glucose (R00028, EC 3.2.1.20). Catalysed by alpha-glucosidase: malZ_1, JJ691_16830, malZ_2.
Maltose <=> alpha,alpha-Trehalose (R01557, EC 5.4.99.16). Catalysed by maltose alpha-D-glucosyltransferase / alpha-amylase: JJ691_90890.
Maltose <=> D-Glucose. Amylose + n D-Glucose <=> n Maltose (R05196, EC 2.4.1.25). Catalysed by 4-alpha-glucanotransferase: malQ.
Maltose <=> alpha-Maltose 1-phosphate. ATP + Maltose <=> ADP + alpha-Maltose 1-phosphate (R09945, EC 2.7.1.175). Catalysed by maltokinase: JJ691_90880.
S-Adenosyl-L-homocysteine <=> S-Inosyl-L-homocysteine. S-Adenosyl-L-homocysteine + H2O <=> S-Inosyl-L-homocysteine + Ammonia (R00193, EC 3.5.4.28). Catalysed by 5-methylthioadenosine/S-adenosylhomocysteine deaminase: JJ691_33930, JJ691_78570.
4a-Hydroxytetrahydrobiopterin <=> Dihydrobiopterin. 4a-Hydroxytetrahydrobiopterin <=> Dihydrobiopterin + H2O (R04734, EC 4.2.1.96). Catalysed by 4a-hydroxytetrahydrobiopterin dehydratase: JJ691_68760.
Naringenin 7-O-beta-D-glucoside <=> Naringin. Naringin + H2O <=> Naringenin 7-O-beta-D-glucoside + beta-L-Rhamnose (R13064, EC 3.2.1.40). Catalysed by alpha-L-rhamnosidase: JJ691_16790.
Naringenin <=> Naringenin 7-O-beta-D-glucoside. Naringenin 7-O-beta-D-glucoside + H2O <=> Naringenin + beta-D-Glucose (R13081, EC 3.2.1.21). Catalysed by beta-glucosidase: JJ691_00670, JJ691_00680, bglX_1, nagZ_1, bglX_2, JJ691_11800, JJ691_15400, nagZ_2, JJ691_25720, JJ691_31910, JJ691_49630, bglB_3, JJ691_57800; beta-glucosidase: bglB_1, bglB_2, bglB_4, bglB_5.
Tyramine <=> 4-Hydroxyphenylacetaldehyde. Tyramine + H2O + Oxygen <=> 4-Hydroxyphenylacetaldehyde + Ammonia + Hydrogen peroxide (R02382, EC 1.4.3.4). Catalysed by monoamine oxidase: JJ691_64960.
Ectoine <=> 5-Hydroxyectoine. Ectoine + 2-Oxoglutarate + Oxygen <=> 5-Hydroxyectoine + Succinate + CO2 (R08050, EC 1.14.11.55). Catalysed by ectoine hydroxylase: thpD_2 (JJ691_55830).
(S)-4-Hydroxymandelonitrile <=> Dhurrin. Dhurrin + H2O <=> (S)-4-Hydroxymandelonitrile + beta-D-Glucose (R10035, EC 3.2.1.21). Catalysed by beta-glucosidase: JJ691_00670, JJ691_00680, bglX_1, nagZ_1, bglX_2, JJ691_11800, JJ691_15400, nagZ_2, JJ691_25720, JJ691_31910, JJ691_49630, bglB_3, JJ691_57800; beta-glucosidase: bglB_1, bglB_2, bglB_4, bglB_5.
N-Acylsphingosine <=> Glucosylceramide. Glucosylceramide + H2O <=> D-Glucose + N-Acylsphingosine (R01498, EC 3.2.1.45). Catalysed by glucosylceramidase: JJ691_102960, JJ691_38450, srfJ_1 (JJ691_51400), srfJ_2 (JJ691_51810).
Reduced FMN <=> FMN. Reduced FMN + NADP+ <=> FMN + NADPH + H+ (R05706, EC 1.5.1.38). Catalysed by FMN reductase: JJ691_07560, JJ691_54450, ssuE_1, ssuE_2, JJ691_75150.
Reduced FMN <=> Dimethylbenzimidazole. Reduced FMN + Oxygen <=> Dimethylbenzimidazole + D-Erythrose 4-phosphate + H2O (R09083, EC 1.13.11.79). Catalysed by 5,6-dimethylbenzimidazole synthase: JJ691_53270, JJ691_71080.
L-Ribulose 5-phosphate <=> L-Ribulose. ATP + L-Ribulose <=> ADP + L-Ribulose 5-phosphate (R02439, EC 2.7.1.16). Catalysed by L-ribulokinase: araB.
5,6,7,8-Tetrahydromethanopterin + Formaldehyde <=> 5,10-Methylenetetrahydromethanopterin. 5,6,7,8-Tetrahydromethanopterin + Formaldehyde <=> 5,10-Methylenetetrahydromethanopterin + H2O (R08058, EC 4.2.1.147). Catalysed by 5,6,7,8-tetrahydromethanopterin hydro-lyase: JJ691_46950.
Dimethylamine <=> Methylamine. Dimethylamine + H2O + Electron-transferring flavoprotein <=> Methylamine + Formaldehyde + Reduced electron-transferring flavoprotein (R01588, EC 1.5.8.1). Catalysed by dimethylamine/trimethylamine dehydrogenase: tmd (JJ691_53080).
Trimethylamine <=> Dimethylamine. Trimethylamine + H2O + Electron-transferring flavoprotein <=> Dimethylamine + Formaldehyde + Reduced electron-transferring flavoprotein (R02511, EC 1.5.8.2). Catalysed by dimethylamine/trimethylamine dehydrogenase: tmd.
(GalNAc)2 (GlcA)1 (S)2 <=> DWA-2. G12336 + H2O <=> DWA-2 + N-Acetylgalactosamine 4-sulfate (R07825, EC 3.2.1.35). Catalysed by hyaluronoglucosaminidase: nagJ.
D-Galacturonate <=> D-Galactaro-1,5-lactone. D-Galacturonate + NAD+ <=> D-Galactaro-1,5-lactone + NADH + H+ (R10841, EC 1.1.1.203). Catalysed by uronate dehydrogenase: JJ691_97320.
dTDP-3-amino-2,3,6-trideoxy-4-keto-D-glucose <=> dTDP-3-amino-2,3,6-trideoxy-C-methyl-D-erythro-hexopyranos-4-ulose. dTDP-3-amino-2,3,6-trideoxy-4-keto-D-glucose + S-Adenosyl-L-methionine <=> dTDP-3-amino-2,3,6-trideoxy-C-methyl-D-erythro-hexopyranos-4-ulose + S-Adenosyl-L-homocysteine (R06627). Catalysed by methylation protein EvaC: JJ691_101470.
dTDP-3-amino-2,3,6-trideoxy-C-methyl-D-erythro-hexopyranos-4-ulose <=> dTDP-L-4-oxovancosamine (R06628, EC 5.1.3.-). Catalysed by 5-epimerase: rfbC_4, JJ691_101500, rfbC_1, JJ691_70300, rfbC_3.
Ureidoacrylate <=> Aminoacrylate. Ureidoacrylate + H2O <=> Aminoacrylate + Carbamate (R09980, EC 3.5.1.110). Catalysed by ureidoacrylate peracid hydrolase: rutB_1.
Dopamine <=> 3,4-Dihydroxyphenylacetaldehyde. Dopamine + H2O + Oxygen <=> 3,4-Dihydroxyphenylacetaldehyde + Ammonia + Hydrogen peroxide (R04300, EC 1.4.3.4). Catalysed by monoamine oxidase: JJ691_64960.
3-Methoxytyramine <=> 3-Methoxy-4-hydroxyphenylacetaldehyde. 3-Methoxytyramine + H2O + Oxygen <=> 3-Methoxy-4-hydroxyphenylacetaldehyde + Hydrogen peroxide + Ammonia (R04890, EC 1.4.3.4). Catalysed by monoamine oxidase: JJ691_64960.
5-Oxoproline <=> L-Glutamate. ATP + 5-Oxoproline + 2 H2O <=> ADP + Orthophosphate + L-Glutamate (R00251, EC 3.5.2.9). Catalysed by 5-oxoprolinase (ATP-hydrolysing) subunit A: JJ691_59820.
Propanoate <=> Propanoyl-CoA. ATP + Propanoate + CoA <=> AMP + Diphosphate + Propanoyl-CoA (R00925, EC 6.2.1.1). Catalysed by acetyl-CoA synthetase: acs_2, acs_3, acs_4.
Propanoate <=> Propanoyl phosphate. ATP + Propanoate <=> ADP + Propanoyl phosphate (R01353, EC 2.7.2.1). Catalysed by acetate kinase: ackA.
D-Tagatose 6-phosphate <=> D-Tagatose 1,6-bisphosphate. D-Tagatose 6-phosphate + ATP <=> D-Tagatose 1,6-bisphosphate + ADP (R03236, EC 2.7.1.11). Catalysed by ATP-dependent phosphofructokinase / diphosphate-dependent phosphofructokinase: pfk.
myo-Inositol 4-phosphate <=> myo-Inositol. myo-Inositol 4-phosphate + H2O <=> myo-Inositol + Orthophosphate (R01186, EC 3.1.3.25). Catalysed by myo-inositol-1(or 4)-monophosphatase: JJ691_11070, suhB_1, suhB_2, suhB_4.
Glycerone <=> Glycerone phosphate. Phosphoenolpyruvate + Glycerone <=> Pyruvate + Glycerone phosphate (R01012, EC 2.7.1.121). Catalysed by phosphoenolpyruvate---glycerone phosphotransferase subunit DhaK: dhaK (JJ691_90290); phosphoenolpyruvate---glycerone phosphotransferase subunit DhaL: JJ691_90300; phosphoenolpyruvate---glycerone phosphotransferase subunit DhaM: dhaM (JJ691_90310).
Agmatine <=> N-Carbamoylputrescine. Agmatine + H2O <=> N-Carbamoylputrescine + Ammonia (R01416, EC 3.5.3.12). Catalysed by agmatine deiminase: JJ691_24340.
4-Aminobutyraldehyde <=> 4-Aminobutanoate. 4-Aminobutyraldehyde + NADP+ + H2O <=> 4-Aminobutanoate + NADPH + H+ (R01986, EC 1.2.1.3). Catalysed by aldehyde dehydrogenase (NAD+): JJ691_04260, JJ691_05530, JJ691_101960, JJ691_52760, JJ691_65390, JJ691_86200.
4-Aminobutyraldehyde <=> 4-Aminobutanoate. 4-Aminobutyraldehyde + NAD+ + H2O <=> 4-Aminobutanoate + NADH + H+ (R02549, EC 1.2.1.3). Catalysed by aldehyde dehydrogenase (NAD+): JJ691_04260, JJ691_05530, JJ691_101960, JJ691_52760, JJ691_65390, JJ691_86200.
5-Hydroxy-N-formylkynurenine <=> 5-Hydroxykynurenine. 5-Hydroxy-N-formylkynurenine + H2O <=> 5-Hydroxykynurenine + Formate (R04911, EC 3.5.1.9). Catalysed by arylformamidase: kynB.
L-Noradrenaline <=> 3,4-Dihydroxymandelaldehyde. L-Noradrenaline + H2O + Oxygen <=> 3,4-Dihydroxymandelaldehyde + Ammonia + Hydrogen peroxide (R02532, EC 1.4.3.4). Catalysed by monoamine oxidase: JJ691_64960.
3,4-Dihydroxymandelaldehyde <=> L-Adrenaline. L-Adrenaline + H2O + Oxygen <=> 3,4-Dihydroxymandelaldehyde + Methylamine + Hydrogen peroxide (R02919, EC 1.4.3.4). Catalysed by monoamine oxidase: JJ691_64960.
L-Metanephrine <=> 3-Methoxy-4-hydroxyphenylglycolaldehyde. L-Metanephrine + H2O + Oxygen <=> 3-Methoxy-4-hydroxyphenylglycolaldehyde + Hydrogen peroxide + Methylamine (R04894, EC 1.4.3.4). Catalysed by monoamine oxidase: JJ691_64960.
3,4-Dihydroxymandelaldehyde <=> 3,4-Dihydroxyphenylethyleneglycol. 3,4-Dihydroxyphenylethyleneglycol + NAD+ <=> 3,4-Dihydroxymandelaldehyde + NADH + H+ (R04880, EC 1.1.1.1). Catalysed by alcohol dehydrogenase, propanol-preferring: JJ691_06560, JJ691_15430, adh_1, JJ691_17990, JJ691_38510, adh_5.
L-Normetanephrine <=> 3-Methoxy-4-hydroxyphenylglycolaldehyde. L-Normetanephrine + H2O + Oxygen <=> 3-Methoxy-4-hydroxyphenylglycolaldehyde + Ammonia + Hydrogen peroxide (R04893, EC 1.4.3.4). Catalysed by monoamine oxidase: JJ691_64960.
Creatinine <=> Creatine. Creatinine + H2O <=> Creatine (R01884, EC 3.5.2.10). Catalysed by creatinine amidohydrolase: JJ691_12490, JJ691_37400.
Creatinine <=> N-Methylhydantoin. Creatinine + H2O <=> N-Methylhydantoin + Ammonia (R02922, EC 3.5.4.21). Catalysed by cytosine/creatinine deaminase: codA.
L-Glutamate 5-semialdehyde <=> L-Glutamate. L-Glutamate 5-semialdehyde + NAD+ + H2O <=> L-Glutamate + NADH + H+ (R00245, EC 1.2.1.88). Catalysed by 1-pyrroline-5-carboxylate dehydrogenase: JJ691_12150, putA_2, putA_4.
Parapyruvate <=> Pyruvate. Parapyruvate <=> 2 Pyruvate (R00008, EC 4.1.3.17). Catalysed by 4-hydroxy-4-methyl-2-oxoglutarate aldolase: JJ691_12520, JJ691_36300.
D-Galactose <=> D-Tagatose (R13545, EC 5.3.1.4). Catalysed by L-arabinose isomerase: araA.
UDP-L-arabinose <=> UDP-L-arabinofuranose (R09009, EC 5.4.99.9). Catalysed by UDP-galactopyranose mutase: glf.
Arabinan <=> L-Arabinose. Arabinan + H2O <=> Arabinan + L-Arabinose (R01762, EC 3.2.1.55). Catalysed by alpha-L-arabinofuranosidase: JJ691_96520; non-reducing end alpha-L-arabinofuranosidase: JJ691_13820, JJ691_17230, abfA_2 (JJ691_32390).
Lactose <=> alpha-D-Glucose + D-Galactose. Lactose + H2O <=> alpha-D-Glucose + D-Galactose (R01678, EC 3.2.1.23). Catalysed by beta-galactosidase: lacZ_3 (JJ691_61310).
Raffinose <=> Sucrose. Raffinose + H2O <=> D-Galactose + Sucrose (R01103, EC 3.2.1.22). Catalysed by alpha-galactosidase: galA_2 (JJ691_32790); alpha-galactosidase: JJ691_03890, JJ691_102970, galA_1 (JJ691_10790), JJ691_27920, galA_3 (JJ691_38700), JJ691_39090, galA_4 (JJ691_50500), JJ691_51280, galA_5 (JJ691_62080).
Melibiose <=> D-Glucose. Melibiose + H2O <=> D-Galactose + D-Glucose (R01101, EC 3.2.1.22). Catalysed by alpha-galactosidase: galA_2; alpha-galactosidase: JJ691_03890, JJ691_102970, galA_1, JJ691_27920, galA_3, JJ691_39090, galA_4, JJ691_51280, galA_5.
D-Gal alpha 1->6D-Gal alpha 1->6D-Glucose <=> D-Galactose. D-Gal alpha 1->6D-Gal alpha 1->6D-Glucose + H2O <=> D-Galactose + Melibiose (R05549, EC 3.2.1.22). Catalysed by alpha-galactosidase: galA_2; alpha-galactosidase: JJ691_03890, JJ691_102970, galA_1, JJ691_27920, galA_3, JJ691_39090, galA_4, JJ691_51280, galA_5.
Raffinose <=> Stachyose. Stachyose + H2O <=> Raffinose + D-Galactose (R03634, EC 3.2.1.22). Catalysed by alpha-galactosidase: galA_2; alpha-galactosidase: JJ691_03890, JJ691_102970, galA_1, JJ691_27920, galA_3, JJ691_39090, galA_4, JJ691_51280, galA_5.
sn-Glycerol 3-phosphate <=> Glycerol. sn-Glycerol 3-phosphate + H2O <=> Glycerol + Orthophosphate (R00841, EC 3.1.3.21). Catalysed by glycerol-1-phosphatase: JJ691_00050.
sn-Glycerol 3-phosphate <=> Glycerone phosphate. sn-Glycerol 3-phosphate + NAD+ <=> Glycerone phosphate + NADH + H+ (R00842, EC 1.1.1.94). Catalysed by glycerol-3-phosphate dehydrogenase (NAD(P)+): gpsA (JJ691_92010).
sn-Glycerol 3-phosphate <=> Glycerone phosphate. sn-Glycerol 3-phosphate + NADP+ <=> Glycerone phosphate + NADPH + H+ (R00844, EC 1.1.1.94). Catalysed by glycerol-3-phosphate dehydrogenase (NAD(P)+): gpsA.
sn-Glycerol 3-phosphate <=> Glycerol. ATP + Glycerol <=> ADP + sn-Glycerol 3-phosphate (R00847, EC 2.7.1.30). Catalysed by glycerol kinase: glpK_1 (JJ691_63660), glpK_2 (JJ691_63690), glpK_3 (JJ691_86570).
sn-Glycerol 3-phosphate <=> Glycerone phosphate. sn-Glycerol 3-phosphate + FAD <=> Glycerone phosphate + FADH2 (R00848, EC 1.1.5.3). Catalysed by glycerol-3-phosphate dehydrogenase: JJ691_63650, glpA_1 (JJ691_71760), glpA_2 (JJ691_86590).
Acylglycerone phosphate <=> O-Alkylglycerone phosphate. Acylglycerone phosphate + Long-chain alcohol <=> O-Alkylglycerone phosphate + Long-chain acid anion (R04311, EC 2.5.1.26). Catalysed by alkyldihydroxyacetonephosphate synthase: JJ691_71740.
1,2-Diacyl-sn-glycerol <=> Phosphatidate. ATP + 1,2-Diacyl-sn-glycerol <=> ADP + Phosphatidate (R02240, EC 2.7.1.107). Catalysed by diacylglycerol kinase (ATP): JJ691_10730.
N-Acetyl-D-glucosamine 6-phosphate <=> D-Glucosamine 6-phosphate. N-Acetyl-D-glucosamine 6-phosphate + H2O <=> D-Glucosamine 6-phosphate + Acetate (R02059, EC 3.5.1.25). Catalysed by N-acetylglucosamine-6-phosphate deacetylase: nagA_1 (JJ691_54240), nagA_2 (JJ691_73210), nagA_3 (JJ691_79840).
N-Acetyl-D-glucosamine 6-phosphate <=> N-Acetylmuramic acid 6-phosphate. (R)-Lactate + N-Acetyl-D-glucosamine 6-phosphate <=> N-Acetylmuramic acid 6-phosphate + H2O (R08555, EC 4.2.1.126). Catalysed by N-acetylmuramic acid 6-phosphate etherase: murQ (JJ691_74760).
cis-4-Hydroxy-D-proline <=> 1-Pyrroline-4-hydroxy-2-carboxylate. cis-4-Hydroxy-D-proline + Oxygen <=> 1-Pyrroline-4-hydroxy-2-carboxylate + Hydrogen peroxide (R04221, EC 1.4.3.3). Catalysed by D-amino-acid oxidase: JJ691_82530.
3-(Methylthio)propanoate <=> 1,2-Dihydroxy-5-(methylthio)pent-1-en-3-one. 1,2-Dihydroxy-5-(methylthio)pent-1-en-3-one + Oxygen <=> 3-(Methylthio)propanoate + Formate + CO (R07363, EC 1.13.11.53). Catalysed by 1,2-dihydroxy-3-keto-5-methylthiopentene dioxygenase: JJ691_88790.
1-Aminocyclopropane-1-carboxylate <=> 2-Oxobutanoate. 1-Aminocyclopropane-1-carboxylate + H2O <=> 2-Oxobutanoate + Ammonia (R00997, EC 3.5.99.7). Catalysed by 1-aminocyclopropane-1-carboxylate deaminase: JJ691_98740.
Lactosylceramide <=> Globotriaosylceramide. H2O + Globotriaosylceramide <=> D-Galactose + Lactosylceramide (R05961, EC 3.2.1.22). Catalysed by alpha-galactosidase: galA_2; alpha-galactosidase: JJ691_03890, JJ691_102970, galA_1, JJ691_27920, galA_3, JJ691_39090, galA_4, JJ691_51280, galA_5.
Globotriaosylceramide <=> Globoside. H2O + Globoside <=> N-Acetyl-D-galactosamine + Globotriaosylceramide (R05963, EC 3.2.1.52). Catalysed by hexosaminidase: JJ691_101570, nagZ_3, JJ691_37660, JJ691_72810, JJ691_88870.
GM3 <=> GM2. GM2 + H2O <=> GM3 + N-Acetyl-D-galactosamine (R06004, EC 3.2.1.52). Catalysed by hexosaminidase: JJ691_101570, nagZ_3, JJ691_37660, JJ691_72810, JJ691_88870.
Pectate <=> D-Galacturonate. Pectate + H2O <=> D-Galacturonate + Pectate (R01982, EC 3.2.1.15). Catalysed by polygalacturonase: JJ691_31880.
Pectate <=> 4-(4-Deoxy-alpha-D-gluc-4-enuronosyl)-D-galacturonate. Pectate <=> 4-(4-Deoxy-alpha-D-gluc-4-enuronosyl)-D-galacturonate + Pectate (R02361, EC 4.2.2.2). Catalysed by pectate lyase: JJ691_19990, pel (JJ691_20000).
5-Dehydro-4-deoxy-D-glucuronate <=> (4S)-4,6-Dihydroxy-2,5-dioxohexanoate (R04383, EC 5.3.1.17). Catalysed by 4-deoxy-L-threo-5-hexosulose-uronate ketol-isomerase: kduI (JJ691_74500).
4-Deoxy-L-threo-hex-4-enopyranuronate <=> 5-Dehydro-4-deoxy-D-glucuronate (R13196, EC 4.2.99.25). Catalysed by unsaturated pyranuronate lyase: JJ691_37740.
CDP-diacylglycerol <=> Phosphatidylglycerophosphate. CDP-diacylglycerol + sn-Glycerol 3-phosphate <=> CMP + Phosphatidylglycerophosphate (R01801, EC 2.7.8.5). Catalysed by CDP-diacylglycerol---glycerol-3-phosphate 3-phosphatidyltransferase: pgsA_3 (JJ691_94330).
CDP-diacylglycerol + Phosphatidylglycerol <=> Cardiolipin. Phosphatidylglycerol + CDP-diacylglycerol <=> Cardiolipin + CMP (R02030, EC 2.7.8.41). Catalysed by cardiolipin synthase (CMP-forming): pgsA_1 (JJ691_40280).
D-Glucose 6-phosphate <=> D-Glucose. ATP + D-Glucose <=> ADP + D-Glucose 6-phosphate (R00299, EC 2.7.1.2). Catalysed by glucokinase: glk_1, JJ691_78860, glk_2.
D-Glucose 6-phosphate <=> D-Fructose 6-phosphate (R00771, EC 5.3.1.9). Catalysed by glucose-6-phosphate isomerase: pgi.
D-Glucose 6-phosphate <=> 1D-myo-Inositol 3-phosphate (R07324, EC 5.5.1.4). Catalysed by myo-inositol-1-phosphate synthase: JJ691_78470.
D-Ornithine <=> 5-Amino-2-oxopentanoic acid. D-Ornithine + H2O + Oxygen <=> 5-Amino-2-oxopentanoic acid + Ammonia + Hydrogen peroxide (R02457, EC 1.4.3.3). Catalysed by D-amino-acid oxidase: JJ691_82530.
D-Ornithine <=> D-Arginine. D-Arginine + H2O <=> D-Ornithine + Urea (R02458, EC 3.5.3.10). Catalysed by guanidinobutyrase / D-arginase: speB_1 (JJ691_44980).
Lactosylceramide <=> Glucosylceramide. Lactosylceramide + H2O <=> Glucosylceramide + D-Galactose (R03355, EC 3.2.1.23). Catalysed by beta-galactosidase: lacZ_3.
Lactosylceramide sulfate <=> Gangliotriaosylceramide-II3 sulfate. Gangliotriaosylceramide-II3 sulfate + H2O <=> Lactosylceramide sulfate + N-Acetyl-D-galactosamine (R12963, EC 3.2.1.52). Catalysed by hexosaminidase: JJ691_101570, nagZ_3, JJ691_37660, JJ691_72810, JJ691_88870.
Glutathione <=> Cys-Gly. Glutathione + H2O <=> Cys-Gly + L-Glutamate (R00494, EC 3.4.19.13). Catalysed by gamma-glutamyltranspeptidase / glutathione hydrolase: ggt_1 (JJ691_11300), ggt_2 (JJ691_24280), ggt_3 (JJ691_77010).
Cys-Gly <=> Glycine + L-Cysteine. Cys-Gly + H2O <=> L-Cysteine + Glycine (R00899, EC 3.4.11.1, 3.4.11.2). Catalysed by leucyl aminopeptidase: pepA_1 (JJ691_55420), pepA_2 (JJ691_68280); aminopeptidase N: pepN (JJ691_58710).
Glutathione <=> (5-L-Glutamyl)-L-amino acid. Glutathione + L-Amino acid <=> Cys-Gly + (5-L-Glutamyl)-L-amino acid (R01262, EC 2.3.2.2). Catalysed by gamma-glutamyltranspeptidase / glutathione hydrolase: ggt_1, ggt_2, ggt_3.
R-S-Glutathione <=> R-S-Cysteinylglycine. R-S-Glutathione + H2O <=> R-S-Cysteinylglycine + L-Glutamate (R03916, EC 2.3.2.2). Catalysed by gamma-glutamyltranspeptidase / glutathione hydrolase: ggt_1, ggt_2, ggt_3.
R-S-Cysteinylglycine <=> S-Substituted L-cysteine. R-S-Cysteinylglycine + H2O <=> S-Substituted L-cysteine + Glycine (R04951, EC 3.4.11.1, 3.4.11.2). Catalysed by leucyl aminopeptidase: pepA_1, pepA_2; aminopeptidase N: pepN.
Glutathione disulfide <=> Glutathione. Hydrogen peroxide + 2 Glutathione <=> Glutathione disulfide + 2 H2O (R00274, EC 1.11.1.9). Catalysed by glutathione peroxidase: JJ691_01760.
L-Fuculose 1-phosphate <=> Glycerone phosphate. L-Fuculose 1-phosphate <=> Glycerone phosphate + (S)-Lactaldehyde (R02262, EC 4.1.2.17). Catalysed by L-fuculose-phosphate aldolase: JJ691_16620, JJ691_75300.
L-Fucose <=> L-Fucono-1,5-lactone. L-Fucose + NAD+ <=> L-Fucono-1,5-lactone + NADH + H+ (R08926, EC 1.1.1.122). Catalysed by D-threo-aldose 1-dehydrogenase: JJ691_73240.
L-Fucono-1,5-lactone <=> L-Fuconate. L-Fucono-1,5-lactone + H2O <=> L-Fuconate (R10689, EC 3.1.1.120). Catalysed by L-fucono-1,5-lactonase: JJ691_73230.
Nitroalkane <=> Nitrite. Ethylnitronate + Oxygen + Reduced FMN <=> Acetaldehyde + Nitrite + FMN + H2O (R00025, EC 1.13.12.16). Catalysed by nitronate monooxygenase: JJ691_57640.
Peptide <=> L-Proline. Peptide + H2O <=> L-Proline + Peptide (R00135, EC 3.4.11.5). Catalysed by proline iminopeptidase: pip_1 (JJ691_00660), JJ691_07250, pip_2 (JJ691_89270).
(R)-Malate <=> Pyruvate. (R)-Malate + NAD+ <=> Pyruvate + CO2 + NADH + H+ (R00215, EC 1.1.1.83). Catalysed by tartrate dehydrogenase/decarboxylase / D-malate dehydrogenase: ttuC (JJ691_35910).
4-Carboxy-4-hydroxy-2-oxoadipate <=> Oxaloacetate. 4-Carboxy-4-hydroxy-2-oxoadipate <=> Oxaloacetate + Pyruvate (R00350, EC 4.1.3.17). Catalysed by 4-hydroxy-4-methyl-2-oxoglutarate aldolase: JJ691_12520, JJ691_36300.
4-Hydroxy-2-oxoglutarate <=> Glyoxylate. 4-Hydroxy-2-oxoglutarate <=> Pyruvate + Glyoxylate (R00470, EC 4.1.3.42). Catalysed by 2-dehydro-3-deoxyphosphogluconate aldolase / (4S)-4-hydroxy-2-oxoglutarate aldolase: JJ691_39020, eda.
L-Asparagine <=> L-Aspartate. L-Asparagine + H2O <=> L-Aspartate + Ammonia (R00485, EC 3.5.1.1). Catalysed by L-asparaginase: JJ691_103770, JJ691_62590.
Nitrile <=> Ammonia. Nitrile + 2 H2O <=> Carboxylate + Ammonia (R00540, EC 3.5.5.1). Catalysed by nitrilase: JJ691_02330, JJ691_09660, JJ691_24980, JJ691_96480.
L-Asparagine <=> L-Aspartate. ATP + L-Aspartate + L-Glutamine + H2O <=> AMP + Diphosphate + L-Asparagine + L-Glutamate (R00578, EC 6.3.5.4). Catalysed by asparagine synthase (glutamine-hydrolysing): asnB_1 (JJ691_20570), asnB_2 (JJ691_38800), asnB_3 (JJ691_55240), asnB_4 (JJ691_64490), JJ691_64790, JJ691_64800.
ITP <=> IMP. ITP + H2O <=> IMP + Diphosphate (R00720, EC 3.6.1.66). Catalysed by XTP/dITP diphosphohydrolase: JJ691_62240.
ITP <=> IDP. ATP + IDP <=> ADP + ITP (R00722, EC 2.7.4.6). Catalysed by nucleoside-diphosphate kinase: ndk_4.
Ethanol <=> Acetaldehyde. Ethanol + NAD+ <=> Acetaldehyde + NADH + H+ (R00754, EC 1.1.1.1). Catalysed by alcohol dehydrogenase, propanol-preferring: JJ691_06560, JJ691_15430, adh_1, JJ691_17990, JJ691_38510, adh_5.
Dolichyl phosphate D-mannose <=> GDP-mannose + Dolichyl phosphate. GDP-mannose + Dolichyl phosphate <=> GDP + Dolichyl phosphate D-mannose (R01009, EC 2.4.1.83). Catalysed by dolichol-phosphate mannosyltransferase: JJ691_08930, JJ691_26790.
D-Ribose <=> D-Ribose 5-phosphate. ATP + D-Ribose <=> ADP + D-Ribose 5-phosphate (R01051, EC 2.7.1.15). Catalysed by ribokinase: rbsK_2 (JJ691_78020).
Butanal <=> Butanoyl-CoA. Butanal + CoA + NAD+ <=> Butanoyl-CoA + NADH + H+ (R01172, EC 1.2.1.10). Catalysed by acetaldehyde dehydrogenase: JJ691_07880, JJ691_11980.
O-Acetyl-L-homoserine <=> L-Homocysteine. O-Acetyl-L-homoserine + Hydrogen sulfide <=> L-Homocysteine + Acetate (R01287, EC 2.5.1.49). Catalysed by O-acetylhomoserine (thiol)-lyase: metY_1, metY_2.
Acyl-[acyl-carrier protein] <=> trans-2,3-Dehydroacyl-[acyl-carrier protein]. Acyl-[acyl-carrier protein] + NADP+ <=> trans-2,3-Dehydroacyl-[acyl-carrier protein] + NADPH + H+ (R01404, EC 1.3.1.104). Catalysed by enoyl-[acyl-carrier protein] reductase III: JJ691_15740, JJ691_19750.
5-Methylcytosine <=> Thymine. 5-Methylcytosine + H2O <=> Thymine + Ammonia (R01411, EC 3.5.4.1). Catalysed by cytosine/creatinine deaminase: codA.
1,4-beta-D-Xylan <=> D-Xylose. D-Xylose + 1,4-beta-D-Xylan <=> 1,4-beta-D-Xylan + H2O (R01433, EC 3.2.1.37). Catalysed by xylan 1,4-beta-xylosidase: JJ691_102650, JJ691_31980.
D-Xylose <=> D-Xylulose (R01432, EC 5.3.1.5). Catalysed by xylose isomerase: xylA_1, xylA_2.
D-Xylose <=> Xylitol. Xylitol + Oxygen <=> D-Xylose + Hydrogen peroxide (R07152, EC 1.1.3.41). Catalysed by alditol oxidase: JJ691_32280.
Cob(I)alamin <=> Cobamide coenzyme. ATP + Cob(I)alamin <=> Triphosphate + Cobamide coenzyme (R01492, EC 2.5.1.17). Catalysed by cob(I)alamin adenosyltransferase: JJ691_90020; cob(I)alamin adenosyltransferase: cobO.
Deoxycytidine <=> dCMP. dCMP + H2O <=> Deoxycytidine + Orthophosphate (R01664, EC 3.1.3.5). Catalysed by 5'-nucleotidase: JJ691_27540, JJ691_75910; 5'-nucleotidase: nagD; 5'/3'-nucleotidase: surE.
